Cardiolipin Biosynthesis CL(22:5(7Z,10Z,13Z,16Z,19Z)/14:0/16:0/18:1(9Z)) (SMP0673547)

Organism: Rattus norvegicus
Category: Metabolite Pathway / Metabolic
Propagated by homology from SMP0229758

Summary:
Cardiolipin (CL) is an important component of the inner mitochondrial membrane where it constitutes about 20% of the total lipid composition. It is essential for the optimal function of numerous enzymes that are involved in mitochondrial energy metabolism (Wikipedia). Cardiolipin biosynthesis occurs mainly in the mitochondria, but there also exists an alternative synthesis route for CDP-diacylglycerol that takes place in the endoplasmic reticulum. This second route may supplement this pathway. All membrane-localized enzymes are coloured dark green in the image. First, dihydroxyacetone phosphate (or glycerone phosphate) from glycolysis is used by the cytosolic enzyme glycerol-3-phosphate dehydrogenase [NAD(+)] to synthesize sn-glycerol 3-phosphate. Second, the mitochondrial outer membrane enzyme glycerol-3-phosphate acyltransferase esterifies an acyl-group to the sn-1 position of sn-glycerol 3-phosphate to form 1-acyl-sn-glycerol 3-phosphate (lysophosphatidic acid or LPA). Third, the enzyme 1-acyl-sn-glycerol-3-phosphate acyltransferase converts LPA into phosphatidic acid (PA or 1,2-diacyl-sn-glycerol 3-phosphate) by esterifying an acyl-group to the sn-2 position of the glycerol backbone. PA is then transferred to the inner mitochondrial membrane to continue cardiolipin synthesis. Fourth, magnesium-dependent phosphatidate cytidylyltransferase catalyzes the conversion of PA into CDP-diacylglycerol. Fifth, CDP-diacylglycerol--glycerol-3-phosphate 3-phosphatidyltransferase synthesizes phosphatidylglycerophosphate (PGP). Sixth, phosphatidylglycerophosphatase and protein-tyrosine phosphatase dephosphorylates PGP to form phosphatidylglycerol (PG). Last, cardiolipin synthase catalyzes the synthesis of cardiolipin by transferring a phosphatidyl group from a second CDP-diacylglycerol to PG. It requires a divalent metal cation cofactor.

References:
PMID 15057822, PMID 22673903, PMID 15489334, PMID 15632090